6-hydroxymethyl-dihydropterin diphosphate biosynthesis IV (Plasmodium) in an organism or community that the file does not name
Subsystem of SRR22360819_bin.20 (ParkinsonLab/Chicken_microbiome), a genome-scale metabolic model of an organism or community that the file does not name. It holds 7 reactions and 3 genes.

- H2O + GTP => 2 H+ + Formate + 7,8-Dihydroneopterin 3'-triphosphate in the cytosol. GTP 7,8-8,9-dihydrolase (EC 3.5.4.16), encoded by k141_45888_3483_2935 or k141_46097_2461_1916. KEGG R00424; MetaNetX MNXR100453.
- H2O + Formamidopyrimidine nucleoside triphosphate <=> H+ + Formate + 2,5-Diaminopyrimidine nucleoside triphosphate in the cytosol. formamidopyrimidine nucleoside triphosphate amidohydrolase (EC 3.5.4.16), encoded by k141_45888_3483_2935 or k141_46097_2461_1916. MetaNetX MNXR105382.
- 2,5-Diaminopyrimidine nucleoside triphosphate <=> 2,5-Diamino-6-(5'-triphosphoryl-3',4'-trihydroxy-2'-oxopentyl)- amino-4-oxopyrimidine in the cytosol. 2,5-Diaminopyrimidine nucleoside triphosphate mutase (EC 3.5.4.16), encoded by k141_45888_3483_2935 or k141_46097_2461_1916. KEGG R05048; MetaNetX MNXR105383.
- 2,5-Diamino-6-(5'-triphosphoryl-3',4'-trihydroxy-2'-oxopentyl)- amino-4-oxopyrimidine => H2O + 7,8-Dihydroneopterin 3'-triphosphate in the cytosol. 2-Amino-4-hydroxy-6-(erythro-1,2,3-trihydroxypropyl) dihydropteridine triphosphate hydrolase (EC 3.5.4.16), encoded by k141_45888_3483_2935 or k141_46097_2461_1916. KEGG R04639; MetaNetX MNXR105370.
- H2O + GTP => H+ + Formamidopyrimidine nucleoside triphosphate in the cytosol. GTP 8,9-hydrolase (EC 3.5.4.16), encoded by k141_45888_3483_2935 or k141_46097_2461_1916. MetaNetX MNXR105308.
- ATP + 6-hydroxymethyl dihydropterin => H+ + AMP + 2-Amino-4-hydroxy-6-hydroxymethyl-7-8-dihydropteridinediphosphate in the cytosol. ATP:2-amino-4-hydroxy-6-hydroxymethyl-7,8-dihydropteridine 6'-pyrophosphotransferase (EC 2.7.6.3), encoded by k141_45888_1455_646. KEGG R03503; MetaNetX MNXR100694.
- ATP + 2-amino-6-[1-hydroxyethyl]-7-methyl-7,8-dihydropterin => 2 H+ + AMP + [1-(2-amino-7-methyl-4-oxo-7,8-dihydro-3H-pteridin-6-yl)]ethyl diphosphate in the cytosol. 2-amino-4-hydroxy-6-hydroxymethyldihydropteridine diphosphokinase (EC 2.7.6.3), encoded by k141_45888_1455_646.

Genes: k141_45888_3483_2935, k141_46097_2461_1916, k141_45888_1455_646